AGORA2 Anaerococcus tetradius MJR8151: Purine catabolism
Organism: Anaerococcus tetradius MJR8151
10 reactions and 10 genes.

1. 5aizc decarboxylase, EC 4.1.1.21
   5-amino-1-(5-phospho-D-ribosyl)imidazole-4-carboxylate + H+ -> 5-amino-1-(5-phospho-D-ribosyl)imidazole + CO2  (cytosol)
   Genes: (unknown gene and HMPREF3200_RS01720) or HMPREF3200_RS01720

2. adenosine hydrolase, EC 3.2.2.8
   Adenosine + H2O -> Adenine + D-ribose  (cytosol)
   Genes: HMPREF3200_RS08255

3. Purine-Nucleoside Phosphorylase (Deoxyadenosine), EC 2.4.2.1
   2-deoxyadenosine + phosphate <-> 2-Deoxy-D-ribose 1-phosphate + Adenine  (cytosol)
   Genes: HMPREF3200_RS06180

4. Purine-Nucleoside Phosphorylase (Deoxyguanosine), EC 2.4.2.1, 2.4.2.4
   Deoxyguanosine + phosphate <-> 2-Deoxy-D-ribose 1-phosphate + Guanine  (cytosol)
   Genes: HMPREF3200_RS06180

5. Purine-Nucleoside Phosphorylase (Deoxyinosine), EC 2.4.2.1, 2.4.2.4
   Deoxyinosine + phosphate <-> 2-Deoxy-D-ribose 1-phosphate + Hypoxanthine  (cytosol)
   Genes: HMPREF3200_RS06180

6. Purine-Nucleoside Phosphorylase (Inosine), EC 2.4.2.1, 2.4.2.15
   Inosine + phosphate <-> Hypoxanthine + alpha-D-Ribose 1-phosphate  (cytosol)
   Genes: HMPREF3200_RS06180

7. Purine-Nucleoside Phosphorylase (Guanosine), EC 2.4.2.1, 2.4.2.15
   Guanosine + phosphate <-> Guanine + alpha-D-Ribose 1-phosphate  (cytosol)
   Genes: HMPREF3200_RS06180

8. Guanine Deaminase, EC 3.5.4.3
   Guanine + H2O + H+ -> Ammonium + Xanthine  (cytosol)
   Genes: HMPREF3200_RS04540

9. xanthine phosphoribosyltransferase, EC 2.4.2.22, 2.4.2.8
   5-Phospho-alpha-D-ribose 1-diphosphate + Xanthine -> Diphosphate + Xanthosine 5-phosphate  (cytosol)
   Genes: HMPREF3200_RS08745 or HMPREF3200_RS03020

10. Xanthine:NAD+ Oxidoreductase, EC 1.17.1.4
   H2O + NAD+ + Xanthine -> H+ + NADH + Urate  (cytosol)
   Genes: (HMPREF3200_RS05270 or HMPREF3200_RS05290) and (HMPREF3200_RS05290 or HMPREF3200_RS05280) and HMPREF3200_RS05275

Genes: HMPREF3200_RS01720, HMPREF3200_RS08255, HMPREF3200_RS04540, HMPREF3200_RS06180, HMPREF3200_RS08745, HMPREF3200_RS03020, HMPREF3200_RS05270, HMPREF3200_RS05290, HMPREF3200_RS05280, HMPREF3200_RS05275